Glutamate metabolism in Salmonella enterica subsp enterica serovar Newport str CVM 19449
Subsystem of AGORA2 Salmonella enterica subsp enterica serovar Newport str CVM 19449, a genome-scale metabolic model of Salmonella enterica subsp enterica serovar Newport str CVM 19449, version 2.01. It holds 12 reactions and 17 genes.

reaction | equation | compartment | EC | gene rule | PMID
D-Glutamate hydro-lyase (cyclizing) | D-Glutamate ⇌ 5-Oxo-D-proline + H2O | cytosol | - | SEEN449_RS24550 | -
glutamate racemase | D-Glutamate ⇌ L-glutamate | cytosol | 5.1.1.3 | 796736.3.1450.peg | -
L-Alanine Transaminase | 2-Oxoglutarate + L-alanine ⇌ L-glutamate + Pyruvate | cytosol | 2.6.1.2 | 796736.3.171.peg | -
ATP:L-glutamate 1-phosphotransferase | ATP + L-glutamate + H+ ⇌ ADP + L-Glutamyl 1-phosphate | cytosol | - | SEEN449_RS41960 or WP_000111274.1 | -
Glutamine Synthetase | ATP + L-glutamate + Ammonium → ADP + L-glutamine + H+ + phosphate | cytosol | 6.3.1.2 | 796736.3.2157_18.peg | -
glutaminase | L-glutamine + H2O → L-glutamate + Ammonium | cytosol | 1.4.1.13, 1.4.7.1, 3.5.1.2, 3.5.1.38, 4.3.3.6, 6.3.4.2, 6.3.5.2, 6.3.5.4, 6.3.5.5 | 796736.3.795.peg | -
Glutamate Decarboxylase | L-glutamate + H+ → 4-Aminobutanoate + CO2 | cytosol | 4.1.1.15 | WP_001278580.1 or WP_000978691.1 | -
4-aminobutyrate transaminase | 4-Aminobutanoate + 2-Oxoglutarate → L-glutamate + Succinic semialdehyde | cytosol | 2.6.1.19 | SEEN449_RS33630 | -
L-Glutamate:NADP+ oxidoreductase (transaminating) | 2 L-glutamate + NADP+ ⇌ 2-Oxoglutarate + L-glutamine + H+ + NADPH | cytosol | 1.4.1.13 | (SEEN449_RS38025 or SEEN449_RS24605 or SEEN449_RS32170) and SEEN449_RS38020 | -
glutamate synthase (NADH2) | 2-Oxoglutarate + L-glutamine + H+ + NADH → 2 L-glutamate + NAD+ | cytosol | 1.4.1.13 | 796736.3.3041_1.peg or 796736.3.3042_2.peg | -
1-pyrroline-5-carboxylate dehydrogenase | 1-Pyrroline-5-carboxylate + 2 H2O + NAD+ → L-glutamate + H+ + NADH | cytosol | 1.5.1.12 | SEEN449_RS38670 | -
1-pyrroline-5-carboxylate dehydrogenase | L-Glutamate 5-semialdehyde + H2O + NAD+ → L-glutamate + 2 H+ + NADH | cytosol | 1.5.1.12 | SEEN449_RS38670 | -

Genes: SEEN449_RS33630, 796736.3.171.peg, SEEN449_RS41960, WP_000111274.1, 796736.3.2157_18.peg, WP_001278580.1, WP_000978691.1, SEEN449_RS24550, 796736.3.795.peg, SEEN449_RS38025, SEEN449_RS24605, SEEN449_RS32170, SEEN449_RS38020, 796736.3.1450.peg, 796736.3.3041_1.peg, 796736.3.3042_2.peg, SEEN449_RS38670